Nucleotide sugar metabolism in Bacteroides dorei CL03T12C01
Subsystem of AGORA2 Bacteroides dorei CL03T12C01, a genome-scale metabolic model of Bacteroides dorei CL03T12C01, version 2.01. It holds 6 reactions and 24 genes.

- D-Glucose 1-phosphate + GTP + H+ → GDP-glucose + Diphosphate in the cytosol. GTP:alpha-D-glucose-1-phosphate guanylyltransferase, encoded by ABI39_RS17345 or kdsB.
- CDP-3,6-dideoxy-D-glucose ⇌ CDP-3,6-dideoxy-D-mannose in the cytosol. CDP-3,6-dideoxy-D-glucose 2-epimerase, encoded by ABI39_RS17460 or GKD17_RS11850.
- ADP + D-Glucose 1-phosphate + H+ ⇌ ADP alpha-D-glucoside(2-) + phosphate in the cytosol. ADP:glucose-1-phosphate adenylyltransferase, encoded by WP_007846847.1.
- dTTP + D-Glucose 1-phosphate + H+ → dTDP-glucose(2-) + Diphosphate in the cytosol. Glucose-1-Phosphate Thymidylyltransferase (EC 2.7.7.24), encoded by ABI39_RS13385 or rfbA or WP_007853092.1 or ABI39_RS12045 or ABI39_RS11035 or rfbA or WP_007852597.1 or ABI39_RS20425. MetaNetX MNXR69063.
- dTDP-glucose(2-) → dTDP-4-dehydro-6-deoxy-alpha-D-glucose(2-) + H2O in the cytosol. DTDPglucose 4, 6-Dehydratase (EC 4.2.1.46), encoded by WP_032950830.1 or ABI39_RS01595 or WP_005840518.1 or ABI39_RS14815 or ABI39_RS20835 or ABI39_RS11020 or ABI39_RS13370 or WP_007852604.1 or ABI39_RS12060 or rfbB. MetaNetX MNXR5009.
- ATP + alpha-D-Ribose 5-phosphate ⇌ ADP + H+ + D-Ribose 1,5-bisphosphate in the cytosol. ATP:D-ribose-5-phosphate 1-phosphotransferase, encoded by WP_008655654.1 or ABI39_RS09275.

Genes: ABI39_RS17345, kdsB, ABI39_RS17460, GKD17_RS11850, WP_007846847.1, ABI39_RS13385, rfbA, WP_007853092.1, ABI39_RS12045, ABI39_RS11035, WP_007852597.1, ABI39_RS20425, WP_008655654.1, ABI39_RS09275, WP_032950830.1, ABI39_RS01595, WP_005840518.1, ABI39_RS14815, ABI39_RS20835, ABI39_RS11020, ABI39_RS13370, WP_007852604.1, ABI39_RS12060, rfbB